A KEGG organism pathway
Organism: Corynebacterium sp. Z-1 (Prokaryotes > Bacteria > Actinomycetota > Corynebacterium)
Derived from the reference map by orthology, which does not show that the pathway is active here.
Only part of this genome's gene assignments is listed here.

## Reactions
  2,5-Diamino-6-(5-phospho-D-ribosylamino)pyrimidin-4(3H)-one => 5-Amino-6-(5'-phosphoribosylamino)uracil. 2,5-Diamino-6-(5-phospho-D-ribosylamino)pyrimidin-4(3H)-one + H2O <=> 5-Amino-6-(5'-phosphoribosylamino)uracil + Ammonia (R03459, EC 3.5.4.26). Catalysed by diaminohydroxyphosphoribosylaminopyrimidine deaminase / 5-amino-6-(5-phosphoribosylamino)uracil reductase: ribD (RIU96_08680).
  5-Amino-6-(5'-phosphoribosylamino)uracil => 5-Amino-6-(5'-phospho-D-ribitylamino)uracil. 5-Amino-6-(5'-phospho-D-ribitylamino)uracil + NADP+ <=> 5-Amino-6-(5'-phosphoribosylamino)uracil + NADPH + H+ (R03458, EC 1.1.1.193). Catalysed by diaminohydroxyphosphoribosylaminopyrimidine deaminase / 5-amino-6-(5-phosphoribosylamino)uracil reductase: ribD.
  5-Amino-6-(1-D-ribitylamino)uracil + L-3,4-Dihydroxybutan-2-one 4-phosphate => 6,7-Dimethyl-8-(D-ribityl)lumazine. 5-Amino-6-(1-D-ribitylamino)uracil + L-3,4-Dihydroxybutan-2-one 4-phosphate <=> 6,7-Dimethyl-8-(D-ribityl)lumazine + 2 H2O + Orthophosphate (R04457, EC 2.5.1.78). Catalysed by 6,7-dimethyl-8-ribityllumazine synthase: ribH (RIU96_08665).

Name of this pathway: Riboflavin metabolism - Corynebacterium sp. Z-1
KEGG pathway core00740
Class: Metabolism > Metabolism of cofactors and vitamins
